Lactobacillus sp. UBA5814 (Tjmoutinho/Lactobacillus): Retinol metabolism
Organism: Lactobacillus sp. UBA5814
4 reactions and 2 genes.
The model file names no subsystems; reactions are grouped by the subsystem or pathway that their identifiers have in BiGG, VMH, KEGG or MetaCyc, so a group may be only a fragment of its pathway.

1. Palmitoyl-CoA:retinol O-acyltransferase (rxn01701_c), EC 2.3.1.76
   Palmitoyl-CoA + Retinol <-> CoA + Retinol palmitate  (cytosol)
   Genes: 1946730_._3_._peg_._28

2. Acyl-CoA:retinol O-acyltransferase (rxn06160_c), EC 2.3.1.76
   Retinol + Acyl-CoA <-> CoA + H+ + Retinyl ester  (cytosol)
   Genes: 1946730_._3_._peg_._28

3. Retinol:NAD+ oxidoreductase (rxn01530_c), EC 1.1.1.1, 1.1.1.105
   NAD + Retinol <-> NADH + H+ + Retinal  (cytosol)
   Genes: 1946730_._3_._peg_._1168

4. Palmitoyl-CoA:retinol O-acyltransferase (rxn11892_c), EC 2.3.1.76
   Palmitoyl-CoA + 11-cis-Retinol <-> CoA + 11-cis-Retinyl palmitate  (cytosol)
   Genes: 1946730_._3_._peg_._28

Genes: 1946730_._3_._peg_._28, 1946730_._3_._peg_._1168